SRR9220675.asm1 (Gibbons-Lab/2021_microbiome_course_data): Oxidoreduction of electron transfer metabolites
Organism: an organism or community that the file does not name
4 reactions and 4 genes.
The model file names no subsystems; reactions are grouped by the subsystem or pathway that their identifiers have in BiGG, VMH, KEGG or MetaCyc, so a group may be only a fragment of its pathway.

1. FORMATE-DEHYDROGENASE-NADP+-RXN
   Formate + NADP+ -> CO2 + NADPH  (cytosol)
   Genes: k141_91_39

2. FNRR3
   Oxidized ferredoxin + Hydrogen -> Reduced ferredoxin + 2 H+  (cytosol)
   Genes: k141_2_45

3. NADH dehydrogenase (ubiquinone-8 & 3.5 protons), EC 1.6.5.3
   4.5 H+ [cytosol] + NADH [cytosol] + Ubiquinone-8 [cytosol] -> 3.5 H+ [extracellular space] + NAD+ [cytosol] + Ubiquinol-8 [cytosol]
   Genes: k141_2_45 and k141_2_47

4. Succinyl-coA reductase (NADPH), EC 1.2.1.76
   H+ + NADPH + Succinyl-CoA <-> CoA + NADP+ + Succinic semialdehyde  (cytosol)
   Genes: k141_68_59

Genes: k141_91_39, k141_2_45, k141_2_47, k141_68_59